One subsystem of H. lacustris strain nies (asaldivar93/haematococcus_lacustris), a genome-scale metabolic model of an organism or community that the file does not name: 52 reactions.

Boundary reactions, extracellular, both ways: H+; H2O; Phosphate; Nitrate; Sulfate; Fe2+; Fe3+; Magnesium; Sodium; photon (380 to 750 nm, visible spectrum); O2; CO2; btn; thm; ncam.
Boundary reactions, extracellular, leaves the system: Ammonium; Bicarbonate; Acetate; D-Ribose; Nitrite; L-Histidine; Urea; acetamide; Guanine; Adenine; Allantoate; Allantoin; Hypoxanthine; L-Ornithine; L-Glutamine; Urate; L-Leucine; L-Arginine; HSO3; Sulfur; Selenite; Ethanol; Formate; H2; Glycolate; Succinate; D-Lactate; 6-Mercaptopurine; Thioguanine; Tegafur; 5-Fluorouracil; Citalopram; Lidocaine; glc-A; met-L; trp-L; gly.

Subsystem: G Exchange